One subsystem of Lactobacillus sakei subsp. carnosus DSM 15831 (Tjmoutinho/Lactobacillus), a genome-scale metabolic model of Latilactobacillus sakei subsp. carnosus DSM 15831: 9 reactions and 11 genes.
The model file names no subsystems; reactions are grouped by the subsystem or pathway that their identifiers have in BiGG, VMH, KEGG or MetaCyc, so a group may be only a fragment of its pathway.

reaction | equation | compartment | EC | gene rule | PMID
Malonyl-CoA:pyruvate carboxytransferase | Pyruvate + Malonyl-CoA <-> Acetyl-CoA + Oxaloacetate | cytosol | 2.1.3.1 | 525363_._3_._peg_._469 | -
(S)-2-Methyl-3-oxopropanoyl-CoA:pyruvate carboxyltransferase | Pyruvate + D-methylmalonyl-CoA <-> Oxaloacetate + Propionyl-CoA | cytosol | 2.1.3.1 | 525363_._3_._peg_._469 | -
propanoyl-CoA:formate C-propanoyltransferase | CoA + 2-Oxobutyrate <-> Formate + Propionyl-CoA | cytosol | 2.3.1.-, 2.3.1.54 | 525363_._3_._peg_._447 | -
propanoyl-CoA:phosphate propanoyltransferase | Phosphate + Propionyl-CoA <-> CoA + Propionyl phosphate | cytosol | 2.3.1.-, 2.3.1.222, 2.3.1.8 | 525363_._3_._peg_._1844 | -
ATP:propanoate phosphotransferase | ATP + Propionate <-> ADP + Propionyl phosphate | cytosol | 2.7.2.1, 2.7.2.15 | 525363_._3_._peg_._1555 or 525363_._3_._peg_._1797 or 525363_._3_._peg_._341 | -
glycerone-phosphate phosphate-lyase (methylglyoxal-forming) | Glycerone-phosphate -> Phosphate + 2-Oxopropanal | cytosol | 4.2.3.3 | 525363_._3_._peg_._1751 | -
(S)-Methylmalonyl-CoA hydrolase | H2O + D-methylmalonyl-CoA <-> CoA + H+ + Methylmalonate | cytosol | 3.1.2.17 | 525363_._3_._peg_._1133 | -
Propane-1,3-diol:NAD+ 1-oxidoreductase | NADH + H+ + Propanal <-> NAD + Optal | cytosol | 1.1.1.1, 1.1.1.202 | 525363_._3_._peg_._1482 | -
2-Hydroxybutyrate:NAD+ oxidoreductase | NAD + 2-Hydroxybutyrate <-> NADH + H+ + 2-Oxobutyrate | cytosol | 1.1.1.27 | 525363_._3_._peg_._2014 or 525363_._3_._peg_._403 | -

Genes: 525363_._3_._peg_._469, 525363_._3_._peg_._447, 525363_._3_._peg_._1751, 525363_._3_._peg_._1844, 525363_._3_._peg_._1555, 525363_._3_._peg_._1797, 525363_._3_._peg_._341, 525363_._3_._peg_._1133, 525363_._3_._peg_._1482, 525363_._3_._peg_._2014, 525363_._3_._peg_._403

Subsystem: Propanoate metabolism